One subsystem of 1206743.4 (emmamglass/ProbioticsAndWomensHealth), a genome-scale metabolic model of Nocardia veterana NBRC 100344: 32 reactions and 44 genes.
The model file names no subsystems; reactions are grouped by the subsystem or pathway that their identifiers have in BiGG, VMH, KEGG or MetaCyc, so a group may be only a fragment of its pathway.
Identifiers like nno:NONO_c45650 are KEGG genes, often of other species, which seem to stand in for this genome's matching genes.

reaction | equation | compartment | EC | gene rule | PMID
(R)-2-hydroxyacid:NAD+ oxidoreductase | (2R)-3-Sulfolactate + NAD <-> 3-Sulfopyruvate + NADH + H+ | cytosol | 1.1.1.272, 1.1.1.337 | nno:NONO_c45650 | -
L-Cysteate:2-oxoglutarate aminotransferase | L-Cysteate + 2-Oxoglutarate <-> L-Glutamate + 3-Sulfopyruvate | cytosol | 2.6.1.1 | tts:Ththe16_0341 or pmut:DPM13_18890 | -
3-Sulfino-L-Alanine:2-Oxoglutarate Aminotransferase | 3-Sulfinoalanine + 2-Oxoglutarate <-> 3-Sulfinopyruvate + L-Glutamate | cytosol | 2.6.1.1 | tts:Ththe16_0341 or pmut:DPM13_18890 | -
CGT | Mercaptopyruvate + L-Glutamate <-> 2-Oxoglutarate + L-Cysteine | cytosol | 2.6.1.1, 2.6.1.3 | tts:Ththe16_0341 or pmut:DPM13_18890 | -
Cysteine Dioxygenase | O2 + L-Cysteine <-> H+ + 3-Sulfinoalanine | cytosol | 1.13.11.20 | msd:MYSTI_00948 or mfu:LILAB_04065 | -
L-Cysteine Hydrogen-Sulfide-Lyase (Deaminating; Pyruvate-Forming) | H2O + L-Cysteine -> H2S + NH3 + Pyruvate + H+ | cytosol | 4.1.99.1, 4.4.1.1, 4.4.1.28 | fpe:Ferpe_0257 | -
3-Mercaptopyruvate:cyanide sulfurtransferase | Sulfite + Mercaptopyruvate <-> Pyruvate + H2S2O3 | cytosol | 2.8.1.2 | nno:NONO_c11490 or rop:ROP_30000 or nno:NONO_c11890 or nno:NONO_c06180 | -
L-Cystine L-Cysteine-Lyase (Deaminating) | L-Cystine + H2O <-> Thiocysteine + NH3 + Pyruvate | cytosol | 4.4.1.1, 4.4.1.8 | fpe:Ferpe_0257 | -
O3-Acetyl-L-serine acetate-lyase (adding hydrogen sulfide) | H2S2O3 + O-Acetyl-L-serine <-> S-sulfocysteine + Acetate + H+ | cytosol | 2.5.1.47, 2.5.1.48 | mbac:BN1209_0654 or nbr:O3I_019890 | -
Cysteine Synthase | H2S + O-Acetyl-L-serine -> Acetate + L-Cysteine | cytosol | 2.5.1.47, 2.5.1.65 | nfa:PNF1_240 or pfla:Pflav_073950 or nno:NONO_c69940 | -
O-Acetyl-L-Homoserine Succinate-Lyase (Adding Cysteine) | L-Cysteine + O-Acetyl-L-homoserine -> Acetate + H+ + Cystathionine | cytosol | 2.5.1.48 | nno:NONO_c65670 | -
O-Succinylhomoserine (Thiol)-Lyase | L-Cysteine + O-Succinyl-L-homoserine -> Succinate + H+ + (2R)-2-azaniumyl-4-{[(2R)-2-azaniumyl-2-carboxylatoethyl]sulfanyl}butanoate | cytosol | 2.5.1.48, 4.2.99.9 | nno:NONO_c65670 | -
Beta-cystathionase | (2R)-2-azaniumyl-4-{[(2R)-2-azaniumyl-2-carboxylatoethyl]sulfanyl}butanoate + H2O -> NH3 + Pyruvate + Homocysteine | cytosol | 4.4.1.8 | fpe:Ferpe_0257 | -
ADENOSYLHOMOCYSTEINASE-RXN | H2O + S-Adenosyl-homocysteine <-> Homocysteine + Adenosine | cytosol | 3.3.1.1 | osp:Odosp_1429 or nno:NONO_c63150 | -
5-Methyltetrahydropteroyltriglutamate---Homocysteine S-Methyltransferase | 5-Methyltetrahydropteroyltri-L-glutamate + Homocysteine -> L-Methionine + Tetrahydropteroyltri-L-glutamate | cytosol | 2.1.1.14 | nno:NONO_c70940 or gry:D7I44_01340 or nno:NONO_c56540 | -
Methionine Adenosyltransferase | H2O + ATP + L-Methionine -> Phosphate + PPi + S-Adenosyl-L-methionine + H+ | cytosol | 2.5.1.6 | nno:NONO_c45120 | -
DNA (cytosine-5-)-methyltransferase | S-Adenosyl-L-methionine + DNA cytosine <-> S-Adenosyl-homocysteine + DNA 5-methylcytosine + H+ | cytosol | 2.1.1.37 | mbh:MMB_0688 or ank:AnaeK_3948 or amij:EQM06_00700 or plk:CIK06_12005 or nno:NONO_c02080 | -
S-Adenosyl-L-homocysteine homocysteinylribohydrolase | H2O + S-Adenosyl-homocysteine <-> S-Ribosylhomocysteine + Adenine | cytosol | 3.2.2.9 | bagr:BA6348_10110 | -
S-Methyl-5'-Thioadenosine:Phosphate S-Methyl-5-Thio-Alpha-D-Ribosyl-Transferase | methylthioribose-1-phosphate + Adenine -> 5-Methylthioadenosine + Phosphate | cytosol | 2.4.2.28 | thef:E1B22_09150 or tmr:Tmar_1098 or ntp:CRH09_05655 or thep:DYI95_005460 | -
Putrescine Aminopropyltransferase | S-Adenosylmethioninamine + Putrescine <-> Spermidine + H+ + 5-Methylthioadenosine | cytosol | 2.5.1.16 | nno:NONO_c53480 | -
S-Adenosylmethioninamine:Spermidine 3-Aminopropyltransferase | Spermine + H+ + 5-Methylthioadenosine <-> Spermidine + S-Adenosylmethioninamine | cytosol | 2.5.1.16, 2.5.1.22 | nno:NONO_c53480 | -
5'-methylthioadenosine nucleosidase | H2O + 5-Methylthioadenosine <-> 5-Methylthio-D-ribose + Adenine | cytosol | 3.2.2.16, 3.2.2.9 | bagr:BA6348_10110 | -
L-methionine:oxidized-thioredoxin S-oxidoreductase | H2O + L-Methionine + trdox <-> L-Methionine S-oxide + trdrd | cytosol | 1.8.4.13, 1.8.4.14 | nno:NONO_c42930 | -
5-Methyltetrahydrofolate:L-homocysteine S-methyltransferase | Homocysteine + 5-Methyltetrahydrofolate <-> L-Methionine + Tetrahydrofolate | cytosol | 2.1.1.13 | nno:NONO_c33830 | -
O-Acetyl-L-Homoserine:Hydrogen Sulfide S-(3-Amino-3-Carboxypropyl)Transferase | H2S + O-Acetyl-L-homoserine -> Acetate + Homocysteine | cytosol | 2.5.1.49, 4.2.99.10 | nno:NONO_c32400 | -
Homoserine O-Succinyltransferase | L-Homoserine + Succinyl-CoA -> O-Succinyl-L-homoserine + CoA | cytosol | 2.3.1.46 | nno:NONO_c10620 or ssyi:EKG83_28255 | -
METBALT-RXN | H2O + O-Succinyl-L-homoserine -> NH3 + Succinate + H+ + 2-Oxobutyrate | cytosol | 2.5.1.48, 4.3.1.- | nno:NONO_c65670 | -
Acetyl-CoA:L-homoserine O-acetyltransferase | Acetyl-CoA + L-Homoserine -> O-Acetyl-L-homoserine + CoA | cytosol | 2.3.1.31 | nno:NONO_c10620 or ssyi:EKG83_28255 | -
Serine Acetyltransferase | Acetyl-CoA + L-Serine <-> O-Acetyl-L-serine + CoA | cytosol | 2.3.1.30 | cfus:CYFUS_002535 or bsym:CIT39_05030 or mem:Memar_0453 | -
5-(Methylthio)-2,3-Dioxopentyl-Phosphate Phosphohydrolase (Isomerizing) | 2,3-diketo5-methylthio-1-phosphopentane + H2O -> Phosphate + 1,2-dihydroxy-3-keto-5-methylthiopentene | cytosol | 3.1.3.77 | nno:NONO_c39560 | -
1,2-Dihydroxy-5-(Methylthio)Pent-1-En-3-One:Oxygen Oxidoreductase | 1,2-dihydroxy-3-keto-5-methylthiopentene + O2 -> 4-methylthio 2-oxobutyrate + Formate + 2 H+ | cytosol | 1.13.11.54 | nno:NONO_c39570 | -
5-Methylthio-5-deoxy-D-ribose-1-phosphate ketol-isomerase | methylthioribose-1-phosphate <-> methylthioribulose-1-phosphate | cytosol | 5.3.1.23 | nno:NONO_c39580 | -

Genes: mbh:MMB_0688, ank:AnaeK_3948, amij:EQM06_00700, plk:CIK06_12005, nno:NONO_c02080, thef:E1B22_09150, tmr:Tmar_1098, ntp:CRH09_05655, thep:DYI95_005460, nno:NONO_c45650, tts:Ththe16_0341, pmut:DPM13_18890, nno:NONO_c10620, ssyi:EKG83_28255, osp:Odosp_1429, nno:NONO_c63150, nno:NONO_c70940, gry:D7I44_01340, nno:NONO_c56540, cfus:CYFUS_002535, bsym:CIT39_05030, mem:Memar_0453, msd:MYSTI_00948, mfu:LILAB_04065, nno:NONO_c11490, rop:ROP_30000, nno:NONO_c11890, nno:NONO_c06180, nno:NONO_c45120, fpe:Ferpe_0257, nfa:PNF1_240, pfla:Pflav_073950, nno:NONO_c69940, nno:NONO_c53480, nno:NONO_c65670, nno:NONO_c39570, nno:NONO_c39560, mbac:BN1209_0654, nbr:O3I_019890, nno:NONO_c42930, nno:NONO_c39580, nno:NONO_c33830, nno:NONO_c32400, bagr:BA6348_10110

Subsystem: Cysteine and methionine metabolism